One subsystem of AGORA2 Enterococcus faecalis E99, a genome-scale metabolic model of Enterococcus faecalis E99, version 2.01: 4 reactions and 5 genes.

1. Dimethylallyltranstransferase, EC 2.5.1.1
   Dimethylallyl diphosphate + Isopentenyl diphosphate → Geranyl diphosphate + Diphosphate  (cytosol)
   Genes: unknown gene and WM9_RS11015 and unknown genes

2. Geranyltranstransferase, EC 2.5.1.10
   Geranyl diphosphate + Isopentenyl diphosphate → Farnesyl diphosphate + Diphosphate  (cytosol)
   Genes: unknown gene and WM9_RS11015 and unknown genes

3. Farnesyltranstransferase, EC 2.5.1.29
   Farnesyl diphosphate + Isopentenyl diphosphate → 2-trans,6-trans,10-trans-geranylgeranyl diphosphate(3-) + Diphosphate  (cytosol)
   Genes: (WM9_RS06575 or WM9_RS16015) or WM9_RS06570

4. Farnesyltranstransferase (Trans, Trans, Cis-Geranylgeranyl Diphosphate-Generating), EC 2.5.1.-
   Farnesyl diphosphate + Isopentenyl diphosphate → Diphosphate + trans,trans,cis-Geranylgeranyl diphosphate  (cytosol)
   Genes: WM9_RS17275

Subsystem: Cholesterol metabolism